Path2Models BMID000000141935: Fatty acid biosynthesis
Organism: Flavobacteriaceae bacterium (strain 3519-10)
46 reactions and 20 genes.
The model assigns no subsystems; reactions are grouped by the KEGG pathway of their KEGG reaction, so a group may be only a fragment of its pathway. Arrows are two-way because the pipeline did not curate directions.

reaction | equation | compartment | EC | gene rule | PMID
Hexadecanoyl-[acyl-carrier protein]:malonyl-CoA C-acyltransferase(decarboxylating, oxoacyl- and enoyl-reducing) | H(+) + NADH(2-) + trans-Hexadec-2-enoyl-[acp] <-> NAD(+) + palmitoyl-[acyl-carrier protein] | intracellular | 1.3.1.9, 2.3.1.86 | FIC_00456 or FIC_02396 | -
R07762 | CO(2) + 3-Oxostearoyl-[acp] + holo-[acyl-carrier protein] <-> carboxyacetyl-[acyl-carrier protein] + palmitoyl-[acyl-carrier protein] | intracellular | 2.3.1.179, 2.3.1.199, 2.3.1.41 | FIC_02291 | -
R08161 | 2 H2O + an oxidized electron acceptor + Hexadecenoyl-[acyl-carrier protein] <-> AH2 + dioxygen + palmitoyl-[acyl-carrier protein] | intracellular | 1.14.19.2 | FIC_01332 | -
Acyl-[acyl-carrier-protein],hydrogen-donor:oxygen oxidoreductase | Oleoyl-[acyl-carrier protein] + 2 H2O + an oxidized electron acceptor <-> Octadecanoyl-[acyl-carrier protein] + AH2 + dioxygen | intracellular | 1.14.19.2 | FIC_01332 or FIC_01750 | -
R07765 | H(+) + NADH(2-) + (2E)-Octadecenoyl-[acp] <-> Octadecanoyl-[acyl-carrier protein] + NAD(+) | intracellular | 1.3.1.93 | FIC_02396 or FIC_00456 | -
Tetradecanoyl-[acyl-carrier protein]:malonyl-CoA C-acyltransferase(decarboxylating, oxoacyl- and enoyl-reducing) | H(+) + NADH(2-) + trans-Tetradec-2-enoyl-[acp] <-> myristoyl-[acyl-carrier protein] + NAD(+) | intracellular | 1.3.1.9, 2.3.1.86 | FIC_00456 or FIC_02396 | -
Tetradecanoyl-[acyl-carrier protein]:malonyl-[acyl-carrier-protein] C-acyltransferase (decarboxylating) | CO(2) + 3-oxopalmitoyl-[acyl-carrier protein] + holo-[acyl-carrier protein] <-> carboxyacetyl-[acyl-carrier protein] + myristoyl-[acyl-carrier protein] | intracellular | 2.3.1.179, 2.3.1.180, 2.3.1.41, 2.3.1.85, 2.3.1.86 | FIC_02291 | -
Acyl-[acyl-carrier-protein]:malonyl-[acyl-carrier-protein] C-acyltransferase (decarboxylating) | acetyl-[acyl-carrier protein] + carboxyacetyl-[acyl-carrier protein] <-> acetoacetyl-[acyl-carrier protein] + CO(2) + holo-[acyl-carrier protein] | intracellular | 2.3.1.179, 2.3.1.180, 2.3.1.41, 2.3.1.85, 2.3.1.86 | FIC_00512 or FIC_01369 or FIC_02291 | -
acetyl-CoA:[acyl-carrier-protein] S-acetyltransferase | CoA + acetyl-[acyl-carrier protein] <-> acetyl-CoA(4-) + holo-[acyl-carrier protein] | intracellular | 2.3.1.179, 2.3.1.180, 2.3.1.38, 2.3.1.41, 2.3.1.85, 2.3.1.86 | FIC_00512 or FIC_01369 | -
dodecanoyl-[acyl-carrier-protein]:malonyl-[acyl-carrier-protein] C-acyltransferase (decarboxylating) | CO(2) + 3-Oxotetradecanoyl-[acp] + holo-[acyl-carrier protein] <-> carboxyacetyl-[acyl-carrier protein] + a dodecanoyl-[acp] | intracellular | 2.3.1.179, 2.3.1.180, 2.3.1.41, 2.3.1.85, 2.3.1.86 | FIC_02291 | -
Dodecanoyl-[acyl-carrier protein]:malonyl-CoA C-acyltransferase(decarboxylating, oxoacyl- and enoyl-reducing) | H(+) + NADH(2-) + trans-Dodec-2-enoyl-[acp] <-> a dodecanoyl-[acp] + NAD(+) | intracellular | 1.3.1.9, 2.3.1.86 | FIC_00456 or FIC_02396 | -
Dodecanoyl-[acyl-carrier protein]: malonyl-CoA C-acyltransferase(decarboxylating, oxoacyl- and enoyl-reducing and thioester-hydrolysing) | H(+) + trans-Dodec-2-enoyl-[acp] + NADPH <-> NADP(+) + a dodecanoyl-[acp] | intracellular | 1.3.1.10, 2.3.1.85 | FIC_00456 or FIC_02396 | -
Dodecanoyl-[acyl-carrier-protein] hydrolase | H2O + a dodecanoyl-[acp] <-> H(+) + laurate + holo-[acyl-carrier protein] | intracellular | 3.1.2.14, 3.1.2.21 | - | -
Decanoyl-[acyl-carrier protein]:malonyl-[acyl-carrier-protein] C-acyltransferase (decarboxylating) | CO(2) + 3-Oxododecanoyl-[acp] + holo-[acyl-carrier protein] <-> decanoyl-[acyl-carrier protein] + carboxyacetyl-[acyl-carrier protein] | intracellular | 2.3.1.179, 2.3.1.180, 2.3.1.41, 2.3.1.85, 2.3.1.86 | FIC_02291 | -
Decanoyl-[acyl-carrier protein]:malonyl-CoA C-acyltransferase(decarboxylating, oxoacyl- and enoyl-reducing) | H(+) + NADH(2-) + trans-Dec-2-enoyl-[acp] <-> decanoyl-[acyl-carrier protein] + NAD(+) | intracellular | 1.3.1.9, 2.3.1.86 | FIC_00456 or FIC_02396 | -
Decanoyl-[acyl-carrier protein]:malonyl-CoA C-acyltransferase(decarboxylating, oxoacyl- and enoyl-reducing and thioester-hydrolysing) | H(+) + trans-Dec-2-enoyl-[acp] + NADPH <-> decanoyl-[acyl-carrier protein] + NADP(+) | intracellular | 1.3.1.10, 2.3.1.85 | FIC_00456 or FIC_02396 | -
R07763 | H(+) + 3-Oxostearoyl-[acp] + NADPH <-> 3-Hydroxyoctadecanoyl-[acp] + NADP(+) | intracellular | 1.1.1.100 | FIC_02252 or FIC_02572 | -
R07764 | H2O + (2E)-Octadecenoyl-[acp] <-> 3-Hydroxyoctadecanoyl-[acp] | intracellular | 4.2.1.134 | FIC_00348 | -
(3R)-3-Hydroxypalmitoyl-[acyl-carrier-protein]:NADP+ oxidoreductase | H(+) + 3-oxopalmitoyl-[acyl-carrier protein] + NADPH <-> (3R)-3-Hydroxypalmitoyl-[acyl-carrier protein] + NADP(+) | intracellular | 1.1.1.100, 2.3.1.85, 2.3.1.86 | FIC_02252 or FIC_02572 | -
(3R)-3-Hydroxypalmitoyl-[acyl-carrier-protein] hydro-lyase | H2O + trans-Hexadec-2-enoyl-[acp] <-> (3R)-3-Hydroxypalmitoyl-[acyl-carrier protein] | intracellular | 2.3.1.85, 2.3.1.86, 4.2.1.59, 4.2.1.61 | FIC_00348 or FIC_01913 | -
(3R)-3-Hydroxytetradecanoyl-[acyl-carrier-protein]:NADP+ oxidoreductase | H(+) + 3-Oxotetradecanoyl-[acp] + NADPH <-> (3R)-3-Hydroxytetradecanoyl-[acyl-carrier protein] + NADP(+) | intracellular | 1.1.1.100, 2.3.1.85, 2.3.1.86 | FIC_02252 or FIC_02572 | -
(3R)-3-Hydroxypalmitoyl-[acyl-carrier-protein] hydro-lyase | H2O + trans-Tetradec-2-enoyl-[acp] <-> (3R)-3-Hydroxytetradecanoyl-[acyl-carrier protein] | intracellular | 2.3.1.85, 2.3.1.86, 4.2.1.59, 4.2.1.61 | FIC_00348 or FIC_01913 | -
(3R)-3-Hydroxydodecanoyl-[acyl-carrier-protein]:NADP+ oxidoreductase | H(+) + 3-Oxododecanoyl-[acp] + NADPH <-> (R)-3-Hydroxydodecanoyl-[acp] + NADP(+) | intracellular | 1.1.1.100, 2.3.1.85, 2.3.1.86 | FIC_02252 or FIC_02572 | -
(3R)-3-Hydroxybutanoyl-[acyl-carrier-protein] hydro-lyase | H2O + trans-Dodec-2-enoyl-[acp] <-> (R)-3-Hydroxydodecanoyl-[acp] | intracellular | 2.3.1.85, 2.3.1.86, 4.2.1.58, 4.2.1.59, 4.2.1.60, 4.2.1.61 | FIC_00348 or FIC_01913 | -
(3R)-3-Hydroxydecanoyl-[acyl-carrier-protein]:NADP+ oxidoreductase | H(+) + 3-Oxodecanoyl-[acp] + NADPH <-> (3R)-3-Hydroxydecanoyl-[acyl-carrier protein] + NADP(+) | intracellular | 1.1.1.100, 2.3.1.85, 2.3.1.86 | FIC_02252 or FIC_02572 | -
(3R)-3-Hydroxybutanoyl-[acyl-carrier-protein] hydro-lyase | H2O + trans-Dec-2-enoyl-[acp] <-> (3R)-3-Hydroxydecanoyl-[acyl-carrier protein] | intracellular | 2.3.1.85, 2.3.1.86, 4.2.1.58, 4.2.1.59, 4.2.1.60, 4.2.1.61 | FIC_00348 or FIC_01913 | -
(3R)-3-Hydroxyoctanoyl-[acyl-carrier-protein]:NADP+ oxidoreductase | H(+) + 3-Oxooctanoyl-[acp] + NADPH <-> (3R)-3-Hydroxyoctanoyl-[acyl-carrier protein] + NADP(+) | intracellular | 1.1.1.100, 2.3.1.85, 2.3.1.86 | FIC_02252 or FIC_02572 | -
(3R)-3-Hydroxybutanoyl-[acyl-carrier-protein] hydro-lyase | H2O + trans-Oct-2-enoyl-[acp] <-> (3R)-3-Hydroxyoctanoyl-[acyl-carrier protein] | intracellular | 2.3.1.85, 2.3.1.86, 4.2.1.58, 4.2.1.59, 4.2.1.61 | FIC_00348 or FIC_01913 | -
(3R)-3-Hydroxyhexanoyl-[acyl-carrier-protein]:NADP+ oxidoreductase | H(+) + 3-Oxohexanoyl-[acp] + NADPH <-> (R)-3-Hydroxyhexanoyl-[acp] + NADP(+) | intracellular | 1.1.1.100, 2.3.1.85, 2.3.1.86 | FIC_02252 or FIC_02572 | -
(3R)-3-Hydroxybutanoyl-[acyl-carrier-protein] hydro-lyase | H2O + trans-Hex-2-enoyl-[acp] <-> (R)-3-Hydroxyhexanoyl-[acp] | intracellular | 2.3.1.85, 2.3.1.86, 4.2.1.58, 4.2.1.59 | FIC_00348 or FIC_01913 | -
(3R)-3-Hydroxybutanoyl-[acyl-carrier protein]:NADP+ oxidoreductase | H(+) + acetoacetyl-[acyl-carrier protein] + NADPH <-> NADP(+) + (3R)-3-Hydroxybutanoyl-[acyl-carrier protein] | intracellular | 1.1.1.100, 2.3.1.85, 2.3.1.86 | FIC_02252 or FIC_02572 | -
(3R)-3-Hydroxybutanoyl-[acyl-carrier-protein] hydro-lyase | H2O + But-2-enoyl-[acyl-carrier protein] <-> (3R)-3-Hydroxybutanoyl-[acyl-carrier protein] | intracellular | 4.2.1.58, 4.2.1.59 | FIC_00348 or FIC_01913 | -
Hexadecanoyl-[acyl-carrier protein:malonyl-CoA C-acyltransferase(decarboxylating, oxoacyl- and enoyl-reducing and thioester-hydrolysing) | H(+) + trans-Hexadec-2-enoyl-[acp] + NADPH <-> NADP(+) + palmitoyl-[acyl-carrier protein] | intracellular | 1.3.1.10, 2.3.1.85 | FIC_00456 or FIC_02396 | -
Tetradecanoyl-[acyl-carrier protein]:malonyl-CoA C-acyltransferase(decarboxylating, oxoacyl- and enoyl-reducing and thioester-hydrolysing) | H(+) + trans-Tetradec-2-enoyl-[acp] + NADPH <-> NADP(+) + myristoyl-[acyl-carrier protein] | intracellular | 1.3.1.10, 2.3.1.85 | FIC_00456 or FIC_02396 | -
Octanoyl-[acyl-carrier protein]:malonyl-CoA C-acyltransferase(decarboxylating, oxoacyl- and enoyl-reducing and thioester-hydrolysing) | H(+) + trans-Oct-2-enoyl-[acp] + NADPH <-> NADP(+) + octanoyl-[acyl-carrier protein] | intracellular | 1.3.1.10, 2.3.1.85 | FIC_00456 or FIC_02396 | -
Hexanoyl-[acyl-carrier protein]:oxoacyl- and enoyl-reducing and thioester-hydrolysing) | H(+) + trans-Hex-2-enoyl-[acp] + NADPH <-> Hexanoyl-[acp] + NADP(+) | intracellular | 1.3.1.10, 2.3.1.85 | FIC_00456 or FIC_02396 | -
Hexanoyl-[acyl-carrier protein]:malonyl-CoA C-acyltransferase(decarboxylating, oxoacyl- and enoyl-reducing) | H(+) + NADH(2-) + trans-Hex-2-enoyl-[acp] <-> Hexanoyl-[acp] + NAD(+) | intracellular | 1.3.1.9, 2.3.1.86 | FIC_00456 or FIC_02396 | -
hexanoyl-[acyl-carrier protein]:malonyl-[acyl-carrier-protein] C-acyltransferase (decarboxylating) | CO(2) + 3-Oxooctanoyl-[acp] + holo-[acyl-carrier protein] <-> carboxyacetyl-[acyl-carrier protein] + Hexanoyl-[acp] | intracellular | 2.3.1.179, 2.3.1.180, 2.3.1.41, 2.3.1.85, 2.3.1.86 | FIC_02291 | -
Octanoyl-[acyl-carrier protein]:malonyl-[acyl-carrier-protein] C-acyltransferase (decarboxylating) | CO(2) + 3-Oxodecanoyl-[acp] + holo-[acyl-carrier protein] <-> carboxyacetyl-[acyl-carrier protein] + octanoyl-[acyl-carrier protein] | intracellular | 2.3.1.179, 2.3.1.180, 2.3.1.41, 2.3.1.85, 2.3.1.86 | FIC_02291 | -
butyryl-[acyl-carrier protein]:malonyl-[acyl-carrier-protein] C-acyltransferase (decarboxylating) | CO(2) + 3-Oxohexanoyl-[acp] + holo-[acyl-carrier protein] <-> carboxyacetyl-[acyl-carrier protein] + Butyryl-[acp] | intracellular | 2.3.1.179, 2.3.1.180, 2.3.1.41, 2.3.1.85, 2.3.1.86 | FIC_02291 | -
Butyryl-[acyl-carrier protein]:malonyl-CoA C-acyltransferase(decarboxylating, oxoacyl- and enoyl-reducing) | H(+) + NADH(2-) + But-2-enoyl-[acyl-carrier protein] <-> Butyryl-[acp] + NAD(+) | intracellular | 1.3.1.9, 2.3.1.86 | FIC_00456 or FIC_02396 | -
Butyryl-[acyl-carrier protein]:malonyl-CoA C-acyltransferase(decarboxylating, oxoacyl- and enoyl-reducing and thioester-hydrolysing) | H(+) + But-2-enoyl-[acyl-carrier protein] + NADPH <-> Butyryl-[acp] + NADP(+) | intracellular | 1.3.1.10 | FIC_00456 or FIC_02396 | -
Octanoyl-[acyl-carrier protein]:malonyl-CoA C-acyltransferase(decarboxylating, oxoacyl- and enoyl-reducing) | H(+) + NADH(2-) + trans-Oct-2-enoyl-[acp] <-> NAD(+) + octanoyl-[acyl-carrier protein] | intracellular | 1.3.1.9, 2.3.1.86 | FIC_00456 or FIC_02396 | -
Malonyl-CoA:[acyl-carrier-protein] S-malonyltransferase | CoA + carboxyacetyl-[acyl-carrier protein] <-> malonyl-CoA(5-) + holo-[acyl-carrier protein] | intracellular | 2.3.1.0, 2.3.1.39, 2.3.1.85, 2.3.1.86 | FIC_02309 | -
Acetyl-CoA:carbon-dioxide ligase (ADP-forming) | H(+) + malonyl-CoA(5-) + ADP + phosphate <-> acetyl-CoA(4-) + ATP + bicarbonate | intracellular | 6.4.1.2 | FIC_02144 or FIC_02152 or FIC_02153 or FIC_02495 | -
Palmitate:CoA ligase (AMP-forming) | diphosphate(3-) + AMP + palmitoyl-CoA <-> palmitate + CoA + ATP | intracellular | 6.2.1.12, 6.2.1.3 | FIC_01572 or FIC_01860 or MetaCyc_GHFZ_1572_MONOMER or MetaCyc_GHFZ_1860_MONOMER | -

Genes: FIC_00456, FIC_02396, FIC_01332, FIC_01750, FIC_00348, FIC_02291, FIC_02252, FIC_02572, FIC_00512, FIC_01369, FIC_01913, FIC_02309, FIC_01572, FIC_01860, MetaCyc_GHFZ_1572_MONOMER, MetaCyc_GHFZ_1860_MONOMER, FIC_02144, FIC_02152, FIC_02153, FIC_02495